Recon1_RPMI1640_FVA (opencobra/cobratoolbox): Pyruvate Metabolism
Organism: Homo sapiens
28 reactions and 34 genes.

- Acetyl-CoA + H2O => Acetate + CoA + H+ in the cytosol. ACOAHi, encoded by ACOT12.
- Acetone + H+ + NADPH + O2 => Acetol cytosol + H2O + NADP+ in the cytosol. Acetone monooxygenase, encoded by CYP2E1.
- Acetol cytosol + H+ + NADPH + O2 => 2 H2O + Methylglyoxal + NADP+ in the cytosol. Acetol monooxygenase, encoded by CYP2E1.
- H+ + Methylglyoxal + NADPH => Acetol cytosol + NADP+ in the cytosol. Aldose reductase (methylglyoxal) (EC 1.1.1, 1.1.1.-), encoded by (AKR1A1) or (AKR7A2) or (AKR1A1) or (AKR1B1).
- Acetol cytosol + H+ + NADPH => (S)-Propane-1,2-diol + NADP+ in the cytosol. Aldose reductase (acetol), encoded by (AKR1A1) or (AKR7A2) or (AKR1A1) or (AKR1B1).
- (S)-Propane-1,2-diol + NAD+ => H+ + lald-L + NADH in the cytosol. ALCD21_L, encoded by (ADH6) or (ADH1B) or (ADH1B and ADH1A) or (ADH5) or (ADH1C) or (PTGR3) or (ADHFE1) or (ADH4) or (ADH1A) or (ADH1C and ADH1A) or (PTGR3) or (ADH1B and ADH1C) or (ADH7).
- lald-L + NAD+ => H+ + Methylglyoxal + NADH in the cytosol. Alcohol dehydrogenase (L-lactaldehyde) (EC 1.1.1.21, 1.1.1.6, 1.1.1.78), encoded by (ADH1C) or (ADHFE1) or (ADH1C and ADH1A) or (ADH4) or (ADH6) or (PTGR3) or (ADH1B and ADH1A) or (ADH5) or (ADH1A) or (ADH1B) or (PTGR3) or (ADH7) or (ADH1B and ADH1C).
- lald-D + NADP+ <=> H+ + Methylglyoxal + NADPH in the cytosol. D-lactaldehyde dehydrogenase, encoded by GRHPR.
- H+ + Methylglyoxal + NADPH => lald-D + NADP+ in the cytosol. D-Lactaldehyde:NADP+ 1-oxidoreductase, encoded by (AKR1A1) or (AKR7A2) or (AKR1A1) or (AKR1B1).
- lald-D + NAD+ => H+ + Methylglyoxal + NADH in the cytosol. Alcohol dehydrogenase (D-lactaldehyde), encoded by (ADH1C) or (ADHFE1) or (ADH1C and ADH1A) or (ADH4) or (ADH6) or (PTGR3) or (ADH1B and ADH1A) or (ADH5) or (ADH1A) or (ADH1B) or (PTGR3) or (ADH7) or (ADH1B and ADH1C).
- H+ + Methylglyoxal + NADH => lald-D + NAD+ in the cytosol. D-Lactaldehyde:NAD+ 1-oxidoreductase (EC 1.1.1.78, 1.1.1.79), encoded by AKR7A2.
- Reduced glutathione + lald-D + NAD+ <=> H+ + (R)-S-Lactoylglutathione + NADH in the cytosol. D-Lactaldehyde NAD+ oxidoreductase (glutathione-formylating), encoded by ADH5.
- H2O + (R)-S-Lactoylglutathione => Reduced glutathione + H+ + lac-D in the cytosol. Hydroxyacylglutathione hydrolase (EC 3.1.2.6), encoded by (HAGH) or (HAGHL) or (HAGHL).
- Reduced glutathione + Methylglyoxal => (R)-S-Lactoylglutathione in the cytosol. Lactoylglutathione lyase (EC 4.4.1.5), encoded by GLO1.
- lac-D + NAD+ <=> H+ + NADH + Pyruvate in the cytosol. D-lactate dehydrogenase (EC 1.1.1.28), encoded by (LDHD) or (LDHD).
- H2O + lald-D + NAD+ => 2 H+ + lac-D + NADH in the cytosol. Lactaldehyde dehydrogenase (EC 1.2.1.23, 1.2.1.3), encoded by (ALDH3A1) or (ALDH9A1) or (ALDH1A2) or (ALDH3A2) or (ALDH3B2) or (ALDH1A2) or (ALDH3B1) or (ALDH1A1) or (ALDH1A2) or (ALDH7A1) or (ALDH1A3).
- H+ + lald-D + NADH => (R)-Propane-1,2-diol + NAD+ in the cytosol. PPDOx, encoded by AKR7A2.
- (R)-Propane-1,2-diol + NAD+ => H+ + lald-D + NADH in the cytosol. Alcohol dehydrogenase (D-1,2-propanediol) (EC 1.1.1.77), encoded by (ADH4) or (PTGR3) or (ADH1B) or (ADH5) or (ADH7) or (ADH1B and ADH1A) or (ADH1A) or (ADH6) or (ADHFE1) or (ADH1B and ADH1C) or (ADH1C and ADH1A) or (PTGR3) or (ADH1C).
- H+ + lald-D + NADPH => (R)-Propane-1,2-diol + NADP+ in the cytosol. Propane-1,2-diol:NADP+ 1-oxidoreductase (EC 1.1.1), encoded by (AKR7A2) or (AKR1B1) or (AKR1A1) or (AKR1A1).
- H2O + lald-L + NAD+ => 2 H+ + lac-L + NADH in the cytosol. Lactaldehyde dehydrogenase (EC 1.2.1.22), encoded by (ALDH3A1) or (ALDH9A1) or (ALDH1A2) or (ALDH3A2) or (ALDH3B2) or (ALDH1A2) or (ALDH3B1) or (ALDH1A1) or (ALDH1A2) or (ALDH7A1) or (ALDH1A3).
- 2 Ferricytochrome c [mitochondrion] + lac-L [cytosol] => 2 Ferrocytochrome C [mitochondrion] + 2 H+ [cytosol] + Pyruvate [cytosol]. L-Lactate dehydrogenase, cytosolic/mitochondrial, encoded by CYB5D1.
- lac-L + NAD+ <=> H+ + NADH + Pyruvate in the mitochondrion. L-lactate dehydrogenase, mitochondria (EC 1.1.1.27), encoded by LDHA.
- ATP C10H12N5O13P3 + Bicarbonate + Pyruvate => ADP C10H12N5O10P2 + H+ + Oxaloacetate + Phosphate in the mitochondrion. Pyruvate carboxylase (EC 6.4.1.1), encoded by (PC) or (PC).
- mal-L + NAD+ => CO2 + NADH + Pyruvate in the mitochondrion. Malic enzyme  NAD   mitochondrial (EC 1.1.1.38, 1.1.1.39), encoded by ME2.
- mal-L + NADP+ => CO2 + NADPH + Pyruvate in the cytosol. Malic enzyme (NADP) (EC 1.1.1.40), encoded by ME1.
- mal-L + NADP+ => CO2 + NADPH + Pyruvate in the mitochondrion. Malic enzyme  NADP   mitochondrial (EC 1.1.1.40), encoded by (ME2) or (ME3).
- Dihydroxyacetone phosphate => Methylglyoxal + Phosphate in the cytosol. Methylglyoxal synthase (EC 4.2.3.3), no gene assigned.
- Glyceraldehyde 3-phosphate => Methylglyoxal + Phosphate in the cytosol. Methyglyoxylate synthase 2 (from g3p), no gene assigned.

Genes: ACOT12, CYP2E1, ADH4, PTGR3, ADH1B, ADH5, ADH7, ADH1A, ADH6, ADHFE1, ADH1C, AKR1A1, AKR7A2, AKR1B1, HAGH, HAGHL, GRHPR, ALDH3A1, ALDH9A1, ALDH1A2, ALDH3A2, ALDH3B2, ALDH3B1, ALDH1A1, ALDH7A1, ALDH1A3, LDHD, LDHA, GLO1, CYB5D1, ME2, ME1, ME3, PC